One subsystem of 2015_06_08_both_models (marichards/methanococcus), a genome-scale metabolic model of an organism or community that the file does not name: 3 reactions and 1 gene.
The model file names no subsystems; reactions are grouped by the subsystem or pathway that their identifiers have in BiGG, VMH, KEGG or MetaCyc, so a group may be only a fragment of its pathway.

- H + NADPH + Dihydrofolate => NADP + Tetrahydrofolate in the cytosol. 5,6,7,8-Tetrahydrofolate:NADP+ oxidoreductase (EC 1.5.1.3), no gene assigned.
- H + NADH + 5-10-Methylenetetrahydrofolate => NAD + 5-Methyltetrahydrofolate in the cytosol. 5-methyltetrahydrofolate:NAD+ oxidoreductase (EC 1.5.1.20), encoded by mmp0981.
- 2 H + 2 NADPH + Folate => 2 NADP + Tetrahydrofolate in the cytosol. dihydrofolate reductase (EC 1.5.1.3), no gene assigned.

Subsystem: One carbon pool by folate